One subsystem of R_gnavus (DriesClose/Validation-PaRMMoSaHN), a genome-scale metabolic model of an organism or community that the file does not name: 9 reactions and 2 genes.

1. (3R)-3-Hydroxyacyl-CoA:NADP+ oxidoreductase, EC 1.1.1.36
   NADP + (R)-3-Hydroxyacyl-CoA <=> H+ + NADPH + 3-Oxoacyl-CoA  (cytosol)
   Genes: BPNJPA_11620 or BPNJPA_12685

2. 3_Hydroxybutyryl_CoA_reductase, EC 1.1.1.36
   NAD + M_3_Hydroxybutyryl_CoA <=> 2 H+ + NADH + Acetoacetyl-CoA  (cytosol)
   Genes: BPNJPA_11620 or BPNJPA_12685

3. (R)-3-Hydroxybutanoyl-CoA:NADP+ oxidoreductase, EC 1.1.1.36
   H+ + NADPH + Acetoacetyl-CoA => NADP + (R)-3-Hydroxybutanoyl-CoA  (cytosol)
   Genes: BPNJPA_11620 or BPNJPA_12685

4. (S)-3-Hydroxybutanoyl-CoA:NADP+ oxidoreductase, EC 1.1.1.36
   2 H+ + NADPH + Acetoacetyl-CoA => NADP + 3-Hydroxybutanoyl-CoA  (cytosol)
   Genes: BPNJPA_11620 or BPNJPA_12685

5. (3R)-3-Hydroxyacyl-CoA:NADP+ oxidoreductase, EC 1.1.1.36
   H+ + NADPH + 3-Oxodecanoyl-CoA <=> NADP + (R)-Hydroxydecanoyl-CoA  (cytosol)
   Genes: BPNJPA_11620 or BPNJPA_12685

6. (R)-Hydroxyacyl-CoA:NADP oxidoreductase, EC 1.1.1.36
   H+ + NADPH + 3-Oxododecanoyl-CoA <=> NADP + (R)-3-Hydroxydodecanoyl-CoA  (cytosol)
   Genes: BPNJPA_11620 or BPNJPA_12685

7. (3R)-3-Hydroxyacyl-CoA:NADP+ oxidoreductase, EC 1.1.1.36
   H+ + NADPH + 3-Oxotetradecanoyl-CoA <=> NADP + (R)-3-hydroxytetradecanoyl-coa  (cytosol)
   Genes: BPNJPA_11620 or BPNJPA_12685

8. (3R)-3-Hydroxyacyl-CoA:NADP+ oxidoreductase, EC 1.1.1.36
   H+ + NADPH + 3-Oxohexanoyl-CoA <=> NADP + (R)-Hydroxyhexanoyl-CoA  (cytosol)
   Genes: BPNJPA_11620 or BPNJPA_12685

9. (3R)-3-Hydroxyacyl-CoA:NADP+ oxidoreductase, EC 1.1.1.36
   H+ + NADPH + 3-Oxooctanoyl-CoA <=> NADP + (R)-Hydroxyoctanoyl-CoA  (cytosol)
   Genes: BPNJPA_11620 or BPNJPA_12685

Genes: BPNJPA_11620, BPNJPA_12685

Subsystem: ethylmalonyl-CoA pathway